Generated by homology with MetaCyc database (JunGeng/Microbiota-D3): spermidine biosynthesis II
Organism: Phocaeicola plebeius DSM 17135
4 reactions and 5 genes.

1. aspartate kinase;aspartokinase (ASPARTATEKIN-RXN), EC 2.7.2.4
   ATP + L-aspartate -> ADP + L-aspartyl-4-phosphate  (system)
   Genes: BACPLE_RS10895 [WP_007561801.1] or thrA [WP_007562821.1]

2. aspartate semialdehyde dehydrogenase;aspartate-beta-semialdehyde dehydrogenase;aspartate-semialdehyde dehydrogenase (ASPARTATE-SEMIALDEHYDE-DEHYDROGENASE-RXN), EC 1.2.1.11
   L-aspartate 4-semialdehyde + NADP+ + phosphate <-> L-aspartyl-4-phosphate + NADPH + H+  (system)
   Genes: BACPLE_RS05585 [WP_007559717.1]

3. carboxyspermidine dehydrogenase (RXN-11566), EC 1.5.1.43
   L-aspartate 4-semialdehyde + NADPH + H+ + putrescine -> carboxyspermidine + NADP+ + H2O  (system)
   Genes: BACPLE_RS13065 [WP_007562759.1]

4. carboxyspermidine decarboxylase (RXN-11564)
   carboxyspermidine + H+ -> CO2 + spermidine  (system)
   Genes: WP_040312984.1
   Evidence: PMID 20534592